One subsystem of AGORA2 Escherichia coli DEC6C, a genome-scale metabolic model of Escherichia coli DEC6C, version 2.01: 184 reactions and 3 genes.

- 1-hydroxy S-ibuprofen-glucuronide + Water → 1-hydroxy S-ibuprofen + D-glucuronate + proton in the cytosol. 1-hydroxy S-ibuprofen beta-glucuronidase, encoded by 868162.3.2008_56.peg.
- 1-OH-midazolam-glucuronide + Water → 1-OH-midazolam + D-glucuronate in the cytosol. 1-OH-midazolam-glucuronide beta-glucuronidase, encoded by 868162.3.2008_56.peg.
- 2-hydroxy-atorvastatin-acyl-glucuronide + Water → 2-hydroxy-atorvastatin-acid / ortho-hydroxy-atorvastatin acid + D-glucuronate + proton in the cytosol. 2-hydroxy-atorvastatin-acyl-glucuronide beta-glucuronidase, encoded by 868162.3.2008_56.peg.
- 2-hydroxy-atorvastatin-lactone-glucuronide + Water → 2-hydroxy-atorvastatin-lactone / ortho-hydroxy-atorvastatin lactone + D-glucuronate in the cytosol. 2-hydroxy-atorvastatin-lactone-glucuronide beta-glucuronidase, encoded by 868162.3.2008_56.peg.
- 2-hydroxy S-ibuprofen-glucuronide + Water → 2-hydroxy-S-ibuprofen + D-glucuronate + proton in the cytosol. 2-hydroxy-S-ibuprofen beta-glucuronidase, encoded by 868162.3.2008_56.peg.
- 2-Hydroxy Carbamazepine Glucuronide + Water → 2-Hydroxycarbamazepine + D-glucuronate in the cytosol. 2-Hydroxy Carbamazepine Glucuronide beta-glucuronidase, encoded by 868162.3.2008_56.peg.
- 2-Hydroxymetronidazole Glucuronide + Water → 2-Hydroxymetronidazole + D-glucuronate in the cytosol. 2-Hydroxymetronidazole Glucuronide beta-glucuronidase, encoded by 868162.3.2008_56.peg.
- 3-hydroxy S-ibuprofen-glucuronide + Water → 3-hydroxy S-ibuprofen + D-glucuronate + proton in the cytosol. 3-hydroxy S-ibuprofen beta-glucuronidase, encoded by 868162.3.2008_56.peg.
- 3-Hydroxy Carbamazepine Glucuronide + Water → 3-Hydroxycarbamazepine + D-glucuronate in the cytosol. 3-Hydroxy Carbamazepine Glucuronide beta-glucuronidase, encoded by 868162.3.2008_56.peg.
- 3-Hydroxydesloratadine Glucuronide + Water → 3-Hydroxydesloratadine + D-glucuronate in the cytosol. 3-Hydroxydesloratadine Glucuronide beta-glucuronidase, encoded by 868162.3.2008_56.peg.
- 3-Hydroxy N-Desethylamiodarone Glucuronide (3-Hydroxy_MDEA_Glc) (M15) + Water → 3-Hydroxy N-Desethylamiodarone (3-Hydroxy_MDEA) (M8) + D-glucuronate in the cytosol. 3-Hydroxy N-Desethylamiodarone Glucuronide (3-Hydroxy_MDEA_Glc) (M15) beta-glucuronidase, encoded by 868162.3.2008_56.peg.
- 3-Hydroxymorphinan O-Glucuronide + Water → 3-Hydroxymorphinan + D-glucuronate in the cytosol. 3-Hydroxymorphinan O-Glucuronide beta-glucuronidase, encoded by 868162.3.2008_56.peg.
- 4-Dehydroxytempol 1-O-Glucuronide + Water → 4-Dehydroxytempol + D-glucuronate + proton in the cytosol. 4-Dehydroxytempol 1-O-Glucuronide beta-glucuronidase, encoded by 868162.3.2008_56.peg.
- 4-OH-midazolam-glucuronide + Water → 4-OH-midazolam + D-glucuronate in the cytosol. 4-OH-midazolam-glucuronide beta-glucuronidase, encoded by 868162.3.2008_56.peg.
- 4-Hydroxydiclofenac Glucuronide + Water → 4-Hydroxydiclofenac + D-glucuronate + proton in the cytosol. 4-Hydroxydiclofenac Glucuronide beta-glucuronidase, encoded by 868162.3.2008_56.peg.
- 4-Hydroxybenzyl Ketoprofen Glucuronide + Water → 4-Hydroxybenzyl Ketoprofen + D-glucuronate + proton in the cytosol. 4-Hydroxybenzyl Ketoprofen Glucuronide beta-glucuronidase, encoded by 868162.3.2008_56.peg.
- 4-Hydroxy Levamisole Glucuronide + Water → 4-Hydroxy Levamisole (M1) + D-glucuronate in the cytosol. 4-Hydroxy Levamisole Glucuronide beta-glucuronidase, encoded by 868162.3.2008_56.peg.
- 4-Hydroxymethamphetamine Glucuronide + Water → 4-Hydroxymethamphetamine + D-glucuronate + proton in the cytosol. 4-Hydroxymethamphetamine Glucuronide beta-glucuronidase, encoded by 868162.3.2008_56.peg.
- 4-Hydroxypropranolol Glucuronide + Water → 4-Hydroxypropanolol + D-glucuronate in the cytosol. 4-Hydroxypropranolol Glucuronide beta-glucuronidase, encoded by 868162.3.2008_56.peg.
- 4-Hydroxy Triazolam Glucuronide + Water → 4-Hydroxytriazolam + D-glucuronate in the cytosol. 4-Hydroxy Triazolam Glucuronide beta-glucuronidase, encoded by 868162.3.2008_56.peg.
- 4-Hydroxyvoriconazole Glucuronide + Water → 4-Hydroxyvoriconazole + D-glucuronate + proton in the cytosol. 4-Hydroxyvoriconazole Glucuronide beta-glucuronidase, encoded by 868162.3.2008_56.peg.
- 5-hydroxy-fluvastatin-glucuronide + Water → 5-hydroxy-fluvastatin + D-glucuronate in the cytosol. 5-hydroxy-fluvastatin-glucuronide beta-glucuronidase, encoded by 868162.3.2008_56.peg.
- 5-Hydroxy-Sulfapyridine-O-Glucuronide + Water → 5-Hydroxy-Sulfapyridine + D-glucuronate + proton in the cytosol. 5-Hydroxy-Sulfapyridine-O-Glucuronide beta-glucuronidase, encoded by 868162.3.2008_56.peg.
- 6-beta-OH-gliclazide-glucuronide + Water → 6-beta-OH-gliclazide + D-glucuronate in the cytosol. 6-beta-OH-gliclazide-glucuronide beta-glucuronidase, encoded by 868162.3.2008_56.peg.
- 6-hydroxy-fluvastatin-glucuronide + Water → 6-hydroxy-fluvastatin + D-glucuronate in the cytosol. 6-hydroxy-fluvastatin-glucuronide beta-glucuronidase, encoded by 868162.3.2008_56.peg.
- 7-beta-OH-gliclazide-glucuronide + Water → 7-beta-OH-gliclazide + D-glucuronate in the cytosol. 7-beta-OH-gliclazide beta-glucuronidase, encoded by 868162.3.2008_56.peg.
- 7-hydroxy-Efavirenz Glucuronide + Water → 7-hydroxy-Efavirenz + D-glucuronate + proton in the cytosol. 7-hydroxy-Efavirenz Glucuronide beta-glucuronidase, encoded by 868162.3.2008_56.peg.
- 8,14-Dihydroxyefavirenz Glucuronide + Water → 8,14-Dihydroxyefavirenz + D-glucuronate + proton in the cytosol. 8 14-Dihydroxyefavirenz Glucuronide beta-glucuronidase, encoded by 868162.3.2008_56.peg.
- 8-hydroxy-Efavirenz Glucuronide + Water → 8-hydroxy-Efavirenz + D-glucuronate + proton in the cytosol. 8-hydroxy-Efavirenz Glucuronide beta-glucuronidase, encoded by 868162.3.2008_56.peg.
- 5-Aminosalicylic Acid (Mesalamine) + Acetyl-CoA → N-Acetyl-5-Aminosalicylic Acid + Coenzyme A in the cytosol. 5-aminosalicylic acid acetylation, encoded by 868162.3.1746_48.peg.
- Acetaminophen glucuronide + Water → acetaminophen/ paracetamol + D-glucuronate in the cytosol. Acetaminophen glucuronide beta-glucuronidase, encoded by 868162.3.2008_56.peg.
- Acetaminophen Glucuronide + Water → acetaminophen/ paracetamol + D-glucuronate in the cytosol. Acetaminophen Glucuronide beta-glucuronidase, encoded by 868162.3.2008_56.peg.
- Acetyl 4-Aminobenzoylglycine Glucuronide + Water → Acetyl 4-Aminobenzoylglycine + D-glucuronate in the cytosol. Acetyl 4-Aminobenzoylglycine Glucuronide beta-glucuronidase, encoded by 868162.3.2008_56.peg.
- O2 [periplasm] + R788 (Fostamatinib) [periplasm] → Carbon dioxide [periplasm] + proton [cytosol] + hydrogenphosphate [cytosol] + R406 [periplasm]. Glycerone Phosphate Phosphohydrolase (Fostamatinib), periplasmatic, no gene assigned.
- 4-Hydroxyalprazolam Glucuronide + Water → 4-Hydroxyalprazolam + D-glucuronate in the cytosol. 4-Hydroxyalprazolam Glucuronide beta-glucuronidase, encoded by 868162.3.2008_56.peg.
- Alpha-Hydroxyalprazolam Glucuronide + Water → Alpha-Hydroxyalprazolam + D-glucuronate in the cytosol. Alpha-Hydroxyalprazolam Glucuronide beta-glucuronidase, encoded by 868162.3.2008_56.peg.
- Desmethylalfentanil Glucuronide (AM14 Glucuronide) + Water → Desmethylalfentanil (AM14) + D-glucuronate + proton in the cytosol. Desmethylalfentanil Glucuronide (AM14 Glucuronide) beta-glucuronidase, encoded by 868162.3.2008_56.peg.
- AM1c-glucuronide (cyclosporine) + Water → AM1c (cyclosporine) + D-glucuronate in the cytosol. AM1c-glucuronide (cyclosporine) beta-glucuronidase, encoded by 868162.3.2008_56.peg.
- N-(4-Hydroxyphenyl)Propanamide Glucuronide (AM5 Glucuronide) + Water → N-(4-Hydroxyphenyl)Propanamide (AM5) + D-glucuronate + proton in the cytosol. N-(4-Hydroxyphenyl)Propanamide Glucuronide (AM5 Glucuronide) beta-glucuronidase, encoded by 868162.3.2008_56.peg.
- Desmethylnoralfentanil Glucuronide (AM6 Glucuronide) + Water → Desmethylnoralfentanil (AM6) + D-glucuronate + proton in the cytosol. Desmethylnoralfentanil Glucuronide (AM6 Glucuronide) beta-glucuronidase, encoded by 868162.3.2008_56.peg.
- Carboxylamiodarone Glucuronide (M19) + Water → Carboxylamiodarone (M12) + D-glucuronate + proton in the cytosol. Carboxylamiodarone Glucuronide (M19) beta-glucuronidase, encoded by 868162.3.2008_56.peg.
- Amiodarone Glucuronide (M16) + Water → Amiodarone + D-glucuronate + proton in the cytosol. Amiodarone Glucuronide (M16) beta-glucuronidase, encoded by 868162.3.2008_56.peg.
- Amantadine M6 Glucuronide + Water → Oxidation Product Of M3 M6 + D-glucuronate in the cytosol. Amantadine M6 Glucuronide beta-glucuronidase, encoded by 868162.3.2008_56.peg.
- 4-Aminobenzoylglycine Glucuronide + Water → 4-Aminobenzoylglycine + D-glucuronate in the cytosol. 4-Aminobenzoylglycine Glucuronide beta-glucuronidase, encoded by 868162.3.2008_56.peg.
- atorvastatin-acyl-glucuronide / G2 → atorvastatin-lactone + D-glucuronate in the cytosol. atorvastatin-acyl-glucuronide / G2 beta-glucuronidase, encoded by 868162.3.2008_56.peg.
- atorvastatin-ether-glucuronide -G1 + 2 Water → atorvastatin-acid + 2 D-glucuronate in the cytosol. atorvastatin-ether-glucuronide -G1 beta-glucuronidase, encoded by 868162.3.2008_56.peg.
- atorvastatin-lactone-ether-glucuronide / G3 + Water → atorvastatin-lactone + D-glucuronate in the cytosol. atorvastatin-lactone-ether-glucuronide / G3 beta-glucuronidase, encoded by 868162.3.2008_56.peg.
- Bis-(P-Hydroxy-Phenyl)-Pyridyl-2-Methane Glucuronide + Water → (Bis-(P-Hydroxyphenyl)-Pyridyl-2-Methane + D-glucuronate + proton in the cytosol. Bis-(P-Hydroxy-Phenyl)-Pyridyl-2-Methane Glucuronide beta-glucuronidase, encoded by 868162.3.2008_56.peg.
- BILR M10 + Water → BILR 355 + D-glucuronate + proton in the cytosol. BILR M10 beta-glucuronidase, encoded by 868162.3.2008_56.peg.
- BILR M12 + Water → BILR M7 + D-glucuronate + proton in the cytosol. BILR M12 beta-glucuronidase, encoded by 868162.3.2008_56.peg.
- BILR M15 + Water → BILR M14 + D-glucuronate + proton in the cytosol. BILR M15 beta-glucuronidase, encoded by 868162.3.2008_56.peg.
- BILR M16 + Water → BILR 355 + D-glucuronate + proton in the cytosol. BILR M16 beta-glucuronidase, encoded by 868162.3.2008_56.peg.
- Bosentan Glucuronide + Water → Bosentan + D-glucuronate + proton in the cytosol. Bosentan Glucuronide beta-glucuronidase, encoded by 868162.3.2008_56.peg.
- Benzoic Acid Glucuronide + Water → benzoate + D-glucuronate + proton in the cytosol. Benzoic Acid Glucuronide beta-glucuronidase, encoded by 868162.3.2008_56.peg.
- Chloramphenicol [periplasm] + proton [cytosol] + Nicotinamide adenine dinucleotide phosphate - reduced [cytosol] ⇌ Water [cytosol] + Nicotinamide adenine dinucleotide phosphate [cytosol] + Nitrosochloramphenicol [periplasm]. Chloramphenicol Microbiota nitroreduction, periplasmatic, no gene assigned.
- S-carboxy ibuprofen glucuronide + Water → S-carboxy ibuprofen + D-glucuronate + proton in the cytosol. S-carboxy ibuprofen beta-glucuronidase, encoded by 868162.3.2008_56.peg.
- Carbamazepine Glucuronide + Water → Carbamazepine + D-glucuronate in the cytosol. Carbamazepine Glucuronide beta-glucuronidase, encoded by 868162.3.2008_56.peg.
- 4 proton [cytosol] + 0.5 O2 [cytosol] + Ubiquinol-8 [cytosol] → Water [cytosol] + 4 proton [periplasm] + Ubiquinone-8 [cytosol]. Cytochrome Cbb3 oxidase (Ubiquinol), periplasmatic, no gene assigned.
- CD6168 Glucuronide + Water → CD6168 + D-glucuronate + 2 proton in the cytosol. CD6168 Glucuronide beta-glucuronidase, encoded by 868162.3.2008_56.peg.
- Chloramphenicol 3-Glucuronide + Water → Chloramphenicol + D-glucuronate in the cytosol. Chloramphenicol 3-Glucuronide beta-glucuronidase, encoded by 868162.3.2008_56.peg.
- Carboxycelecoxib Glucuronide + Water → Carboxycelecoxib + D-glucuronate + proton in the cytosol. Carboxycelecoxib Glucuronide beta-glucuronidase, encoded by 868162.3.2008_56.peg.
- Celecoxib Glucuronide + Water → Celecoxib + D-glucuronate in the cytosol. Celecoxib Glucuronide beta-glucuronidase, encoded by 868162.3.2008_56.peg.
- Clopidogrel Acyl-Beta-D-Glucuronide + Water → Clopidogrel Carboxylic Acid + D-glucuronate in the cytosol. Clopidogrel Acyl-Beta-D-Glucuronide beta-glucuronidase, encoded by 868162.3.2008_56.peg.
- cerivastatin-M1-glucuronide + Water → cerivastatin-M1 + D-glucuronate in the cytosol. cerivastatin-M1-glucuronide beta-glucuronidase, encoded by 868162.3.2008_56.peg.
- cerivastatin-M23-glucuronide + Water → cerivastatin-M23 + D-glucuronate in the cytosol. cerivastatin-M23-glucuronide beta-glucuronidase, encoded by 868162.3.2008_56.peg.
- Clonazepam [periplasm] + 3 proton [cytosol] + 3 Nicotinamide adenine dinucleotide phosphate - reduced [cytosol] ⇌ 7-Aminoclonazepam [periplasm] + 2 Water [cytosol] + 3 Nicotinamide adenine dinucleotide phosphate [cytosol]. Clonazepam Microbiota nitroreduction, periplasmatic, no gene assigned.
- Deaminated Amiodarone Glucuronide (M14) + Water → Deaminated Amiodarone (M5) + D-glucuronate in the cytosol. Deaminated Amiodarone Glucuronide (M14) beta-glucuronidase, encoded by 868162.3.2008_56.peg.
- Diclofenac Acyl Glucuronide + Water → Diclofenac + D-glucuronate + proton in the cytosol. Diclofenac Acyl Glucuronide beta-glucuronidase, encoded by 868162.3.2008_56.peg.
- Di-N-Desethylamiodarone Glucuronide Conjugate (DDEA_Glc) + Water → Di-N-Desethylamiodarone (DDEA) + D-glucuronate in the cytosol. Di-N-Desethylamiodarone Glucuronide Conjugate (DDEA_Glc) beta-glucuronidase, encoded by 868162.3.2008_56.peg.
- Desmethylastemozole Glucuronide + Water → Desmethylastemizole + D-glucuronate in the cytosol. Desmethylastemozole Glucuronide beta-glucuronidase, encoded by 868162.3.2008_56.peg.
- Digoxin 16-Glucuronide + Water → Digoxin + D-glucuronate + proton in the cytosol. Digoxin 16-Glucuronide beta-glucuronidase, encoded by 868162.3.2008_56.peg.
- Deleobuvir Glucuronide + Water → Deleobuvir + D-glucuronate + 2 proton in the cytosol. Deleobuvir Glucuronide beta-glucuronidase, encoded by 868162.3.2008_56.peg.
- Donepezil Metabolite M11 + Water → 6-O-Desmethyldonepezil + D-glucuronate in the cytosol. Donepezil Metabolite M11 beta-glucuronidase, encoded by 868162.3.2008_56.peg.
- Donepezil Metabolite M12 + Water → 5-O-Desmethyl Donepezil + D-glucuronate in the cytosol. Donepezil Metabolite M12 beta-glucuronidase, encoded by 868162.3.2008_56.peg.
- Donepezil Metabolite M13 + Water → Donepezil Metabolite M9 + D-glucuronate in the cytosol. Donepezil Metabolite M13 beta-glucuronidase, encoded by 868162.3.2008_56.peg.
- Donepezil Metabolite M14 + Water → Donepezil Metabolite M9 + D-glucuronate in the cytosol. Donepezil Metabolite M14 beta-glucuronidase, encoded by 868162.3.2008_56.peg.
- Etravarine Dihydroxylated Glucuronide + Water → Etravarine Dihydroxylated (M4, M5, M6) + D-glucuronate + proton in the cytosol. Etravarine Dihydroxylated Glucuronide beta-glucuronidase, encoded by 868162.3.2008_56.peg.
- Dihydroxyvoriconazole Glucuronide + Water → Dihydroxyvoriconazole + D-glucuronate + proton in the cytosol. Dihydroxyvoriconazole Glucuronide beta-glucuronidase, encoded by 868162.3.2008_56.peg.
- Dextrorphan O-Glucuronide + Water → Dextrorphan + D-glucuronate + proton in the cytosol. Dextrorphan O-Glucuronide beta-glucuronidase, encoded by 868162.3.2008_56.peg.
- Efavirenz Glucuronide + Water → Efavirenz + D-glucuronate + proton in the cytosol. Efavirenz Glucuronide beta-glucuronidase, encoded by 868162.3.2008_56.peg.
- Eltrombopag Glucuronide (M2) + Water → Eltrombopag + D-glucuronate + proton in the cytosol. Eltrombopag Glucuronide (M2) beta-glucuronidase, encoded by 868162.3.2008_56.peg.
- Eltrombopag M4 (Glucuronide Conjugate) + Water → D-glucuronate + proton + Sb_Y (Intermediate Of M4) in the cytosol. Eltrombopag M4 (Glucuronide Conjugate) beta-glucuronidase, encoded by 868162.3.2008_56.peg.
- 17beta-estradiol 3-glucosiduronic acid + Water → Estradiol c + D-glucuronate + proton in the cytosol. Estradiol-17-glucuronide beta-glucuronidase, encoded by 868162.3.2008_56.peg.
- 16-Glucuronide-estriol + Water → Estriol c + D-glucuronate + proton in the cytosol. Estriol-16-glucuronide beta-glucuronidase, encoded by 868162.3.2008_56.peg.
- estrone 3-glucosiduronic acid + Water → Estrone cytosol + D-glucuronate + proton in the cytosol. Estrone-3-glucuronide beta-glucuronidase, encoded by 868162.3.2008_56.peg.
- Ezetimibe Glucuronide + Water → Ezetimibe + D-glucuronate in the cytosol. Ezetimibe Glucuronide beta-glucuronidase, encoded by 868162.3.2008_56.peg.
- 5-Fluorocytosine + Water + proton → 5-Fluorouracil + Ammonium in the cytosol. Cytosine Deaminase (5-Fluorocytosine), encoded by 868162.3.500.peg.
- 5-Fluorocytosine + Water + proton → 5-Fluorouracil + Ammonium in the periplasm. Cytosine Deaminase (5-Fluorocytosine), periplasmatic, no gene assigned.
- fluvstatin-glucuronide + Water → fluvastatin + D-glucuronate in the cytosol. fluvstatin-glucuronide beta-glucuronidase, encoded by 868162.3.2008_56.peg.
- des-isopropyl-dihydro-fluvastatin-tetranor-glucuronide + Water → des-isopropyl-dihydro-fluvastatin-tetranor + D-glucuronate in the cytosol. des-isopropyl-dihydro-fluvastatin-tetranor-glucuronide beta-glucuronidase, encoded by 868162.3.2008_56.peg.
- Galantamine Glucuronide + Water → D-glucuronate + Galantamine in the cytosol. Galantamine Glucuronide beta-glucuronidase, encoded by 868162.3.2008_56.peg.
- Gemfibrozil 1-O-Beta-Glucuronide + Water → D-glucuronate + Gemfibrozil + proton in the cytosol. Gemfibrozil 1-O-Beta-Glucuronide beta-glucuronidase, encoded by 868162.3.2008_56.peg.
- M3 Glucuronide + Water → D-glucuronate + Gemfibrozil M3 (Benzoic Acid Metabolite) + proton in the cytosol. M3 Glucuronide beta-glucuronidase, encoded by 868162.3.2008_56.peg.
- M2 Glucuronide + Water → D-glucuronate + Gemfibrozil M2 (Benzyl Alcohol Metabolite) + proton in the cytosol. M2 Glucuronide beta-glucuronidase, encoded by 868162.3.2008_56.peg.
- M1 Glucuronide + Water → D-glucuronate + Gemfibrozil M1 (4-Ring Hydroxylated Metabolite) + proton in the cytosol. M1 Glucuronide beta-glucuronidase, encoded by 868162.3.2008_56.peg.
- glucuronide-thiomethyl-acetaminophen conjugate + Water → D-glucuronate + thiomethyl-conjugate-acetaminophen in the cytosol. glucuronide-thiomethyl-acetaminophen conjugate beta-glucuronidase, encoded by 868162.3.2008_56.peg.
- ATP [cytosol] + Water [cytosol] + potassium [periplasm] → ADP [cytosol] + proton [periplasm] + potassium [cytosol] + hydrogenphosphate [cytosol]. H+/K+ Gastric/Non-Gastric P-ATPase And ABC ATPase, periplasmatic (EC 3.6.3.10, 3.6.3.12), no gene assigned.
- Water + Hesperetin 3,7-Diglucuronide → D-glucuronate + Hesperetin 7-O-Glucuronide (Aglycone Of Hesperidin) in the cytosol. Hesperetin 3 7-Diglucuronide beta-glucuronidase, encoded by 868162.3.2008_56.peg.
- Water + Hesperetin 7-O-Glucuronide (Aglycone Of Hesperidin) → D-glucuronate + Hesperetin in the cytosol. Hesperetin 7-O-Glucuronide (Aglycone Of Hesperidin) beta-glucuronidase, encoded by 868162.3.2008_56.peg.
- Water + Hesperetin 3,7-Diglucuronide → D-glucuronate + Hesperetin 3-O-Glucuronide (Aglycone Of Hesperidin) in the cytosol. Hesperetin 3 7-Diglucuronide beta-glucuronidase, encoded by 868162.3.2008_56.peg.
- Water + Hesperetin 3-O-Glucuronide (Aglycone Of Hesperidin) → D-glucuronate + Hesperetin in the cytosol. Hesperetin 3-O-Glucuronide (Aglycone Of Hesperidin) beta-glucuronidase, encoded by 868162.3.2008_56.peg.
- Water + Hesperetin 3-O-Glucuronide 7-Sulfate → D-glucuronate + proton + Hesperetin 7-O-Sulfate in the cytosol. Hesperetin 3-O-Glucuronide 7-Sulfate beta-glucuronidase, encoded by 868162.3.2008_56.peg.
- Water + Hesperetin 7-O-Glucuronide 3-Sulfate → D-glucuronate + proton + Hesperetin 3-O-Sulfate in the cytosol. Hesperetin 7-O-Glucuronide 3-Sulfate beta-glucuronidase, encoded by 868162.3.2008_56.peg.
- Water + ibuprofen acyl glucuronide → D-glucuronate + proton + ibuprofen-S in the cytosol. ibuprofen acyl glucuronide beta-glucuronidase, encoded by 868162.3.2008_56.peg.
- Water + Indomethacin Glucuronide → D-glucuronate + proton + Indomethacin in the cytosol. Indomethacin Glucuronide beta-glucuronidase, encoded by 868162.3.2008_56.peg.
- Water + Indanyl Glucuronide M1 → D-glucuronate + proton + Indinavir in the cytosol. Indanyl Glucuronide M1 beta-glucuronidase, encoded by 868162.3.2008_56.peg.
- Acetyl-CoA + Isoniazid ⇌ N-Acetylisoniazid + Coenzyme A in the cytosol. 5-aminosalicylic acid acetylation, encoded by 868162.3.1746_48.peg.
- Water + Isosorbide 5-Mononitrate 2-Beta-D-Glucuronide → D-glucuronate + Isosorbide 5-Mononitrate in the cytosol. Isosorbide 5-Mononitrate 2-Beta-D-Glucuronide beta-glucuronidase, encoded by 868162.3.2008_56.peg.
- Water + Ketoprofen Glucuronide → D-glucuronate + proton + Ketoprofen (2-(3-Benzoylphenyl)Propionic Acid) in the cytosol. Ketoprofen Glucuronide beta-glucuronidase, encoded by 868162.3.2008_56.peg.
- Water + Losartan-N1-glucuronide → D-glucuronate + proton + Losartan in the cytosol. Losartan-N1-glucuronide beta-glucuronidase, encoded by 868162.3.2008_56.peg.
- Water + Losartan-M4 (glucuronide derivative) → D-glucuronate + proton + Losartan-E3174/ losartan-M6 in the cytosol. Losartan-M4 (glucuronide derivative) beta-glucuronidase, encoded by 868162.3.2008_56.peg.
- Water + Losartan-N2-glucuronide / Losartan-M7 → D-glucuronate + proton + Losartan in the cytosol. Losartan-N2-glucuronide / Losartan-M7 beta-glucuronidase, encoded by 868162.3.2008_56.peg.
- Water + Midazolam-Glucuronide → D-glucuronate + proton + Midazolam in the cytosol. Midazolam-glucuronide beta-glucuronidase, encoded by 868162.3.2008_56.peg.
- Water + Midazolam Glucuronide → D-glucuronate + Midazolam in the cytosol. Midazolam Glucuronide beta-glucuronidase, encoded by 868162.3.2008_56.peg.
- Water + Misonidazole Glucuronide → D-glucuronate + Misonidazole in the cytosol. Misonidazole Glucuronide beta-glucuronidase, encoded by 868162.3.2008_56.peg.
- Water + Morphine 3-Glucuronide → D-glucuronate + proton + Morphine in the cytosol. Morphine 3-Glucuronide beta-glucuronidase, encoded by 868162.3.2008_56.peg.
- Water + Morphine 6-Glucuronide → D-glucuronate + proton + Morphine in the cytosol. Morphine 6-Glucuronide beta-glucuronidase, encoded by 868162.3.2008_56.peg.
- Water + Metronidazole Beta-D-Glucuronide → D-glucuronate + Metronidazole in the cytosol. Metronidazole Beta-D-Glucuronide beta-glucuronidase, encoded by 868162.3.2008_56.peg.
- Water + Nisoldipine (M5) Glucuronide → D-glucuronate + proton + Nisoldipine (M5) in the cytosol. Nisoldipine (M5) Glucuronide beta-glucuronidase, encoded by 868162.3.2008_56.peg.
- Water + proton + Norverapamil Glucuronide → D-glucuronate + Norverapamil in the cytosol. Norverapamil Glucuronide beta-glucuronidase, encoded by 868162.3.2008_56.peg.
- Norverapamil [cytosol] → Norverapamil [periplasm]. beta-glucuronidase reaction product export Norverapamil, periplasmatic, no gene assigned.
- 3 proton [periplasm] + 3 Nicotinamide adenine dinucleotide phosphate - reduced [cytosol] + Nitrazepam, Benzalin, Neozepam [periplasm] ⇌ 7-Amino Nitrozepam [periplasm] + 2 Water [periplasm] + 3 Nicotinamide adenine dinucleotide phosphate [cytosol]. Nitrazepam Microbiota nitroreduction, periplasmatic, no gene assigned.
- N-Hydroxylated Phenacetin Glucuronide + Water → N-Hydroxylated Phenacetin + D-glucuronate in the cytosol. N-Hydroxylated Phenacetin Glucuronide beta-glucuronidase, encoded by 868162.3.2008_56.peg.
- Water + O-Desmethylepigalantamine Glucuronide → D-glucuronate + O-Desmethylepigalantamine in the cytosol. O-Desmethylepigalantamine Glucuronide beta-glucuronidase, encoded by 868162.3.2008_56.peg.
- Water + O-Desmethylgalantamine Glucuronide → D-glucuronate + O-Desmethylgalantamine in the cytosol. O-Desmethylgalantamine Glucuronide beta-glucuronidase, encoded by 868162.3.2008_56.peg.
- Water + Etravarine Monohydroxylated Glucuronide (M7) → D-glucuronate + proton + Etravarine Monohydroxylated (M1, M2, M3) in the cytosol. Etravarine Monohydroxylated Glucuronide (M7) beta-glucuronidase, encoded by 868162.3.2008_56.peg.
- Water + Phenobarbital O-Glucuronide → D-glucuronate + P-Hydroxyphenobarbital in the cytosol. Phenobarbital O-Glucuronide beta-glucuronidase, encoded by 868162.3.2008_56.peg.
- Water + 3-(3-Hydroxyphenyl)Propionate Glucuronide → D-glucuronate + p-hydroxyphenylpropionic acid in the cytosol. 3-(3-Hydroxyphenyl)Propionate Glucuronide beta-glucuronidase, encoded by 868162.3.2008_56.peg.
- Water + Phenacetin Glucuronide → N-Hydroxylated Phenacetin + D-glucuronate in the cytosol. Phenacetin Glucuronide beta-glucuronidase, encoded by 868162.3.2008_56.peg.
- Water + Probenecid Acyl Beta-D-Glucuronide → D-glucuronate + proton + Probenecid in the cytosol. Probenecid Acyl Beta-D-Glucuronide beta-glucuronidase, encoded by 868162.3.2008_56.peg.
- Water + Prontosil Glucuronide → D-glucuronate + Prontosil in the cytosol. Prontosil Glucuronide beta-glucuronidase, encoded by 868162.3.2008_56.peg.
- Water + Propranolol Glucuronide → D-glucuronate + Propranolol in the cytosol. Propranolol Glucuronide beta-glucuronidase, encoded by 868162.3.2008_56.peg.
- Water + Paroxetine Mii Glucuronide → D-glucuronate + proton + Paroxetine Mii in the cytosol. Paroxetine Mii Glucuronide beta-glucuronidase, encoded by 868162.3.2008_56.peg.
- Water + Paroxetine Mi Glucuronide → D-glucuronate + proton + Paroxetine Mi in the cytosol. Paroxetine Mi Glucuronide beta-glucuronidase, encoded by 868162.3.2008_56.peg.
- 2 Water + pitavastatin-glucuronide → 2 D-glucuronate + 2 proton + pitavastatin in the cytosol. pitavastatin-glucuronide beta-glucuronidase, encoded by 868162.3.2008_56.peg.
- Water + pravastatin glucuronide → D-glucuronate + pravastatin in the cytosol. pravastatin glucuronide beta-glucuronidase, encoded by 868162.3.2008_56.peg.
- Water + Lactam N-Glucuronide Of R406 → D-glucuronate + proton + R406 in the cytosol. Lactam N-Glucuronide Of R406 beta-glucuronidase, encoded by 868162.3.2008_56.peg.
- Water + Glucuronide R529 → D-glucuronate + proton + R529 in the cytosol. Glucuronide R529 beta-glucuronidase, encoded by 868162.3.2008_56.peg.
- Water + regorafenib-N-ß-glucuronide → D-glucuronate + proton + Regorafenib in the cytosol. Regorafenib-glucuronide beta-glucuronidase, encoded by 868162.3.2008_56.peg.
- Water + Repaglinide Acyl-Beta-D-Glucuronide → D-glucuronate + proton + Repaglinide in the cytosol. Repaglinide Acyl-Beta-D-Glucuronide beta-glucuronidase, encoded by 868162.3.2008_56.peg.
- Water + SKF 104557 Carbamyl Glucuronide → Carbon dioxide + D-glucuronate + proton + SKF 104557 (N-Despropyl Ropinirole) in the cytosol. SKF 104557 Carbamyl Glucuronide beta-glucuronidase, encoded by 868162.3.2008_56.peg.
- Water + SKF 96990 Glucuronide → D-glucuronate + SKF 96990 in the cytosol. SKF 96990 Glucuronide beta-glucuronidase, encoded by 868162.3.2008_56.peg.
- Water + SKF 89124 Glucuronide → D-glucuronate + Hydroxy Ropinirole in the cytosol. SKF 89124 Glucuronide beta-glucuronidase, encoded by 868162.3.2008_56.peg.
- 2 Water + rosuvastatin-glucuronide → 2 D-glucuronate + 2 proton + rosuvastatin in the cytosol. rosuvastatin-glucuronide beta-glucuronidase, encoded by 868162.3.2008_56.peg.
- R-6-Hydroxywarfarin Glucuronate + Water → R-6-Hydroxywarfarin + D-glucuronate + 2 proton in the cytosol. R-6-Hydroxywarfarin Glucuronate beta-glucuronidase, encoded by 868162.3.2008_56.peg.
- R-7-Hydroxy Warfarin Glucuronate + Water → R-7-Hydroxywarfarin + D-glucuronate + 2 proton in the cytosol. R-7-Hydroxy Warfarin Glucuronate beta-glucuronidase, encoded by 868162.3.2008_56.peg.
- R-8-Hydroxywarfarin Glucuronate + Water → R-8-Hydroxywarfarin + D-glucuronate + 2 proton in the cytosol. R-8-Hydroxywarfarin Glucuronate beta-glucuronidase, encoded by 868162.3.2008_56.peg.
- Water + SCH 488128 → Ezetimibe + D-glucuronate in the cytosol. SCH 488128 beta-glucuronidase, encoded by 868162.3.2008_56.peg.
- Water + SCH 57871 Glucuronide → D-glucuronate + SCH 57871 in the cytosol. SCH 57871 Glucuronide beta-glucuronidase, encoded by 868162.3.2008_56.peg.
- 2-Demethylmenaquinol 8 [cytosol] + selenate [periplasm] → 2-Demethylmenaquinone 8 [cytosol] + Water [periplasm] + selenite [periplasm]. Selenate reductase (2-demethylmenaquinone), periplasmatic, no gene assigned.
- Menaquinol 8 [cytosol] + selenate [periplasm] → Water [periplasm] + Menaquinone 8 [cytosol] + selenite [periplasm]. Selenate reductase (Menaquinol), periplasmatic, no gene assigned.
- Water + Nw 1689 Acyl Glucuronide → D-glucuronate + proton + Nw 1689 (N-Dealkylated Safinamide) in the cytosol. Nw 1689 Acyl Glucuronide beta-glucuronidase, encoded by 868162.3.2008_56.peg.
- Water + Sulfathiazole Glucuronide → D-glucuronate + Sulfathiazole in the cytosol. Sulfathiazole Glucuronide beta-glucuronidase, encoded by 868162.3.2008_56.peg.
- Water + simvastatin-acyl-glucuronide → D-glucuronate + proton + simvastatin dihydroxy acid form in the cytosol. simvastatin-acyl-glucuronide beta-glucuronidase, encoded by 868162.3.2008_56.peg.
- Water + 2-Sulfamoylacetylphenol Glucuronide → D-glucuronate + proton + 2-Sulfamoylacetylphenol in the cytosol. 2-Sulfamoylacetylphenol Glucuronide beta-glucuronidase, encoded by 868162.3.2008_56.peg.
- Water + SN38 glucuronide → D-glucuronate + proton + SN-38 in the cytosol. SN38 glucuronide beta-glucuronidase, encoded by 868162.3.2008_56.peg.
- Water + Sulfinpyrazone Glucuronide → D-glucuronate + Sulfinpyrazone in the cytosol. Sulfinpyrazone Glucuronide beta-glucuronidase, encoded by 868162.3.2008_56.peg.
- Water + Sulfinpyrazone Sulfone Glucuronide → D-glucuronate + Sulfinpyrazone Sulfone in the cytosol. Sulfinpyrazone Sulfone Glucuronide beta-glucuronidase, encoded by 868162.3.2008_56.peg.
- Water + Sitagliptin M3 (Ether Glucuronide Conjugate Of A Hydroxylated Derivative) → D-glucuronate + Sitagliptin in the cytosol. Sitagliptin M3 (Ether Glucuronide Conjugate Of A Hydroxylated Derivative) beta-glucuronidase, encoded by 868162.3.2008_56.peg.
- Water + proton + Sitagliptin M4 (N-Carbomyl Glucuronide Conjugate) → Carbon dioxide + D-glucuronate + Sitagliptin in the cytosol. Sitagliptin M4 (N-Carbomyl Glucuronide Conjugate) beta-glucuronidase, encoded by 868162.3.2008_56.peg.
- S-4-Hydroxywarfarin Glucuronate + Water → S-4-Hydroxywarfarin + D-glucuronate + 2 proton in the cytosol. S-4-Hydroxywarfarin Glucuronate beta-glucuronidase, encoded by 868162.3.2008_56.peg.
- S-6-Hydroxywarfarin Glucuronate + Water → S-6-Hydroxywarfarin + D-glucuronate + 2 proton in the cytosol. S-6-Hydroxywarfarin Glucuronate beta-glucuronidase, encoded by 868162.3.2008_56.peg.
- Water + N-(2-Methyl-3-Chlorophenyl)-Anthranilic Acid → D-glucuronate + proton + Tolfenamic Acid in the cytosol. N-(2-Methyl-3-Chlorophenyl)-Anthranilic Acid beta-glucuronidase, encoded by 868162.3.2008_56.peg.
- Water + Troglitazone Glucuronide → D-glucuronate + Troglitazone in the cytosol. Troglitazone Glucuronide beta-glucuronidase, encoded by 868162.3.2008_56.peg.
- 2 proton [periplasm] + Nicotinamide adenine dinucleotide - reduced [cytosol] + Nicotinamide adenine dinucleotide phosphate [cytosol] → 2 proton [cytosol] + Nicotinamide adenine dinucleotide [cytosol] + Nicotinamide adenine dinucleotide phosphate - reduced [cytosol]. NAD(P) transhydrogenase, periplasmatic (EC 1.6.1.1), no gene assigned.
- Water + N-(2-Hydroxymethyl-3-Chlorophenyl)-Anthranilic Acid → D-glucuronate + proton + Tolfenamic Acid 2 in the cytosol. N-(2-Hydroxymethyl-3-Chlorophenyl)-Anthranilic Acid beta-glucuronidase, encoded by 868162.3.2008_56.peg.
- Water + N-(2-Hydroxymethyl-3-Chloro-4-Hydroxyphenyl)-Anthranilic Acid → D-glucuronate + proton + Tolfenamic Acid 2A in the cytosol. N-(2-Hydroxymethyl-3-Chloro-4-Hydroxyphenyl)-Anthranilic Acid beta-glucuronidase, encoded by 868162.3.2008_56.peg.
- Water + N-(2-Formyl-3-Chlorophenyl) Anthranilic Acid → D-glucuronate + proton + Tolfenamic Acid 3 in the cytosol. N-(2-Formyl-3-Chlorophenyl) Anthranilic Acid beta-glucuronidase, encoded by 868162.3.2008_56.peg.
- Water + Tolfenamic Acid M4A → D-glucuronate + proton + Tolfenamic Acid 1A in the cytosol. Tolfenamic Acid M4A beta-glucuronidase, encoded by 868162.3.2008_56.peg.
- Water + N-(2-Methyl-3- Chloro-4-Hydroxyphenyl)-Anthranilic Acid → D-glucuronate + proton + Tolfenamic Acid 1A in the cytosol. N-(2-Methyl-3- Chloro-4-Hydroxyphenyl)-Anthranilic Acid beta-glucuronidase, encoded by 868162.3.2008_56.peg.
- Water + Tolfenamic Acid M5A → D-glucuronate + Tolfenamic Acid 1B in the cytosol. Tolfenamic Acid M5A beta-glucuronidase, encoded by 868162.3.2008_56.peg.
- Water + Tolfenamic Acid M5B → D-glucuronate + N-(2-Methyl-3-Chloro-5-Hydroxyphenyl)-Anthranilic Acid in the cytosol. Tolfenamic Acid M5B beta-glucuronidase, encoded by 868162.3.2008_56.peg.
- Water + N-(2-Methyl-3-Chloro-5-Hydroxyphenyl)-Anthranilic Acid → D-glucuronate + proton + Tolfenamic Acid 1B in the cytosol. N-(2-Methyl-3-Chloro-5-Hydroxyphenyl)-Anthranilic Acid beta-glucuronidase, encoded by 868162.3.2008_56.peg.
- Water + N-(2-Carboxy-3-Chlorophenyl)-Anthranilic Acid → D-glucuronate + proton + Tolfenamic Acid 4 in the cytosol. N-(2-Carboxy-3-Chlorophenyl)-Anthranilic Acid beta-glucuronidase, encoded by 868162.3.2008_56.peg.
- Water + N-(2-Methyl-3-Chloro-4-Metoxyphenyl)-Anthranilic Acid → D-glucuronate + proton + Tolfenamic Acid 1X in the cytosol. N-(2-Methyl-3-Chloro-4-Metoxyphenyl)-Anthranilic Acid beta-glucuronidase, encoded by 868162.3.2008_56.peg.
- Water + Telmisartan Glucuronide → D-glucuronate + proton + Telmisartan in the cytosol. Telmisartan Glucuronide beta-glucuronidase, encoded by 868162.3.2008_56.peg.
- Water + Tolcapone N-Acetyl Amino Glucuronide → D-glucuronate + Tolcapone N-Acetyl Amino Metabolite in the cytosol. Tolcapone N-Acetyl Amino Glucuronide beta-glucuronidase, encoded by 868162.3.2008_56.peg.
- Water + Tolcapone Amine Glucuronide → D-glucuronate + Tolcapone Amine Derivative in the cytosol. Tolcapone Amine Glucuronide beta-glucuronidase, encoded by 868162.3.2008_56.peg.
- Water + Tolcapone 3-Beta-D-Glucuronide → D-glucuronate + Tolcapone in the cytosol. Tolcapone 3-Beta-D-Glucuronide beta-glucuronidase, encoded by 868162.3.2008_56.peg.
- Water + Tempol 1-O-Glucuronide And 4-O-Glucoside → D-glucuronate + proton + Tempol 4-O-Glucoside in the cytosol. Tempol 1-O-Glucuronide And 4-O-Glucoside beta-glucuronidase, encoded by 868162.3.2008_56.peg.
- Water + Tempol 4-O-Glucuronide → D-glucuronate + proton + Tempol Hydroxylamine in the cytosol. Tempol 4-O-Glucuronide beta-glucuronidase, encoded by 868162.3.2008_56.peg.
- Water + thiomethyl-sulphoxide-acetaminophen-glucuronide → D-glucuronate + thiomethyl-sulphoxide-conjugate-acetaminophen in the cytosol. thiomethyl-sulphoxide-acetaminophen-glucuronide beta-glucuronidase, encoded by 868162.3.2008_56.peg.
- 2 S-Adenosyl-L-homocysteine + Eltrombopag M3 (Glucuronide Conjugate) + 4 proton + 2 Nicotinamide adenine dinucleotide - reduced → 2 S-Adenosyl-L-methionine + D-glucuronate + 2 Nicotinamide adenine dinucleotide + Sb-611855 (Intermediate Of M3) in the cytosol. Eltrombopag M3 (Glucuronide Conjugate) beta-glucuronidase, encoded by 868162.3.2008_56.peg.
- S-Adenosyl-L-methionine + glucuronide-conjugate of 3-methoxy-acetaminophen + Water → 3-methoxy-acetaminophen + S-Adenosyl-L-homocysteine + D-glucuronate + proton in the cytosol. glucuronide-conjugate of 3-methoxy-acetaminophen beta-glucuronidase, encoded by 868162.3.2008_56.peg.

Subsystem: Drug metabolism